Path2Models BMID000000142492: Steroid degradation
Organism: Mycobacterium smegmatis (strain ATCC 700084 / mc(2)155)
9 reactions and 16 genes.
The model assigns no subsystems; reactions are grouped by the KEGG pathway of their KEGG reaction, so a group may be only a fragment of its pathway. Arrows are two-way because the pipeline did not curate directions.

reaction | equation | compartment | EC | gene rule | PMID
3,4-Dihydroxy-9,10-secoandrosta-1,3,5(10)-triene-9,17-dione:oxygen 4,5-oxidoreductase (decyclizing) | H(+) + 3-Hydroxy-5,9,17-trioxo-4,5:9,10-disecoandrosta-1(10),2-dien-4-oate ⇌ 3,4-dihydroxy-9,10-secoandrosta-1,3,5(10)-triene-9,17-dione + dioxygen | intracellular | 1.13.11.25 | MSMEI_5875 | -
3-hydroxy-9,10-secoandrosta-1,3,5(10)-triene-9,17-dione,FMNH2:oxygen oxidoreductase | H(+) + H2O + 3,4-dihydroxy-9,10-secoandrosta-1,3,5(10)-triene-9,17-dione + flavin mononucleotide ⇌ FMNH2 + dioxygen + 3-hydroxy-9,10-secoandrosta-1,3,5(10)-triene-9,17-dione | intracellular | 1.14.14.12 | MSMEI_5874 or MSMEI_5877 | -
Cholesterol:oxygen oxidoreductase | cholesterol + dioxygen ⇌ hydrogen peroxide + cholest-4-en-3-one | intracellular | 1.1.3.6 | MSMEI_1565 | -
cholest-4-en-3-one,NADH:oxygen oxidoreductase (26-hydroxylating) | H2O + 3-oxocholest-4-en-26-ol + NAD(+) ⇌ H(+) + NADH(2-) + dioxygen + cholest-4-en-3-one | intracellular | 1.14.13.141 | MSMEI_3443 or MSMEI_5695 or MSMEI_5834 or MSMEI_5758 | -
cholesterol:NAD+ 3-oxidoreductase | H(+) + NADH(2-) + cholest-4-en-3-one ⇌ cholesterol + NAD(+) | intracellular | 1.1.1.145, 5.3.3.1 | MSMEI_5091 | -
androsta-1,4-diene-3,17-dione,NADH:oxygen oxidoreductase (9alpha-hydroxylating) | H2O + 9alpha-hydroxyandrosta-1,4-diene-3,17-dione + NAD(+) ⇌ H(+) + NADH(2-) + androsta-1,4-diene-3,17-dione + dioxygen | intracellular | 1.14.13.142 | MSMEI_2796 or MSMEI_2819 or MSMEI_5766 or MSMEI_5878 | -
androstenedione:acceptor Delta1-oxidoreductase | androstenedione + an oxidized electron acceptor ⇌ AH2 + androsta-1,4-diene-3,17-dione | intracellular | 1.3.99.4 | MSMEI_5781 | -
3-Oxo-5alpha-steroid:(acceptor) delta4-oxidoreductase | 5alpha-androstane-3,17-dione + an oxidized electron acceptor ⇌ androstenedione + AH2 | intracellular | 1.3.99.5 | MSMEI_2799 | -
4,5:9,10-diseco-3-hydroxy-5,9,17-trioxoandrosta-1(10),2-diene-4-oate hydrolase ( (2Z,4Z)-2-hydroxyhexa-2,4-dienoate-forming) | H2O + 3-Hydroxy-5,9,17-trioxo-4,5:9,10-disecoandrosta-1(10),2-dien-4-oate ⇌ H(+) + 2-Hydroxy-cis-hex-2,4-dienoate + 9,17-dioxo-1,2,3,4,10,19-hexanorandrostan-5-oate | intracellular | 3.7.1.17 | MSMEI_5876 | -

Genes: MSMEI_1565, MSMEI_3443, MSMEI_5695, MSMEI_5834, MSMEI_5758, MSMEI_5874, MSMEI_5877, MSMEI_5875, MSMEI_5876, MSMEI_5091, MSMEI_5781, MSMEI_2796, MSMEI_2819, MSMEI_5766, MSMEI_5878, MSMEI_2799